# De Novo Triacylglycerol Biosynthesis TG(14:1(9Z)/18:3(6Z,9Z,12Z)/20:4(5Z,8Z,11Z,14Z)) (SMP0020969, PW021844)

Organism: Homo sapiens
Category: Metabolic

## Description
A triglyceride (TG, triacylglycerol, TAG, or triacylglyceride) is an ester derived from glycerol and three fatty acids. Triglycerides are the main constituents of body fat in humans and other animals, as well as vegetable fat. They are also present in the blood to enable the bidirectional transference of adipose fat and blood glucose from the liver, and are a major component of human skin oils. (Wikipedia) De novo biosynthesis of triglycerides is also known as the phosphatidic acid pathway, and it is mainly associated with the liver and adipose tissue. All membrane-localized enzymes are coloured dark green in the image. First, dihydroxyacetone phosphate (or glycerone phosphate) from glycolysis is used by the cytosolic enzyme glycerol-3-phosphate dehydrogenase [NAD(+)] to synthesize sn-glycerol 3-phosphate. Second, the mitochondrial outer membrane enzyme glycerol-3-phosphate acyltransferase esterifies an acyl-group to the sn-1 position of sn-glycerol 3-phosphate to form 1-acyl-sn-glycerol 3-phosphate (lysophosphatidic acid or LPA). The next three steps are localized to the endoplasmic reticulum membrane. The enzyme 1-acyl-sn-glycerol-3-phosphate acyltransferase converts LPA into phosphatidic acid (1,2-diacyl-sn-glycerol 3-phosphate) by esterifying an acyl-group to the sn-2 position of the glycerol backbone. Next, magnesium-dependent phosphatidate phosphatase catalyzes the conversion of phosphatidic acid into diacylglycerol. Last, the enzyme diacylglycerol O-acyltransferase synthesizes triacylglycerol from diacylglycerol and a fatty acyl-CoA.

## Reactions
1. NADH + Dihydroxyacetone phosphate + Hydrogen Ion => NAD + Glycerol 3-phosphate; catalyst: Glycerol-3-phosphate dehydrogenase [NAD(+)], cytoplasmic (GPD1)
2. Myristoleoyl-CoA + Glycerol 3-phosphate => Coenzyme A + LPA(14:1(9Z)/0:0); catalyst: Glycerol-3-phosphate acyltransferase 1, mitochondrial (GPAM)
3. gamma-Linolenoyl-CoA + LPA(14:1(9Z)/0:0) => Coenzyme A + PA(14:1(9Z)/18:3(6Z,9Z,12Z)); catalyst: 1-acyl-sn-glycerol-3-phosphate acyltransferase alpha (AGPAT1)
4. Water + PA(14:1(9Z)/18:3(6Z,9Z,12Z)) => DG(14:1(9Z)/18:3(6Z,9Z,12Z)/0:0) + Phosphate; catalyst: Phosphatidate phosphatase LPIN1 (LPIN1)
5. DG(14:1(9Z)/18:3(6Z,9Z,12Z)/0:0) + Arachidonyl-CoA => Coenzyme A + TG(14:1(9Z)/18:3(6Z,9Z,12Z)/20:4(5Z,8Z,11Z,14Z)); catalyst: Diacylglycerol O-acyltransferase 1 (DGAT1)

## Linked pathways
Glycolysis via Dihydroxyacetone phosphate

## Proteins
Glycerol-3-phosphate acyltransferase 1, mitochondrial (GPAM, Q9HCL2); Glycerol-3-phosphate dehydrogenase [NAD(+)], cytoplasmic (GPD1, P21695); 1-acyl-sn-glycerol-3-phosphate acyltransferase alpha (AGPAT1, Q99943); Diacylglycerol O-acyltransferase 1 (DGAT1, O75907); Phosphatidate phosphatase LPIN1 (LPIN1, Q14693)

## Metabolites
Arachidonyl-CoA; Coenzyme A; DG(14:1(9Z)/18:3(6Z,9Z,12Z)/0:0); Dihydroxyacetone phosphate; Glycerol 3-phosphate; Hydrogen Ion; LPA(14:1(9Z)/0:0); Myristoleoyl-CoA; NAD; NADH; PA(14:1(9Z)/18:3(6Z,9Z,12Z)); Phosphate; TG(14:1(9Z)/18:3(6Z,9Z,12Z)/20:4(5Z,8Z,11Z,14Z)); Water; gamma-Linolenoyl-CoA

## References
PMID 18238778, PMID 21873652, PMID 16214399, PMID 8944226, PMID 24549054, PMID 7772607, PMID 14702039, PMID 17974005